Cardiolipin Biosynthesis CL(11:0/14:0/16:0/22:0) (SMP0258390)

Organism: Mus musculus
Category: Metabolite Pathway / Metabolic

Summary
Cardiolipin (CL) is an important component of the inner mitochondrial membrane where it constitutes about 20% of the total lipid composition. It is essential for the optimal function of numerous enzymes that are involved in mitochondrial energy metabolism (Wikipedia). Cardiolipin biosynthesis occurs mainly in the mitochondria, but there also exists an alternative synthesis route for CDP-diacylglycerol that takes place in the endoplasmic reticulum. This second route may supplement this pathway. All membrane-localized enzymes are coloured dark green in the image. First, dihydroxyacetone phosphate (or glycerone phosphate) from glycolysis is used by the cytosolic enzyme glycerol-3-phosphate dehydrogenase [NAD(+)] to synthesize sn-glycerol 3-phosphate. Second, the mitochondrial outer membrane enzyme glycerol-3-phosphate acyltransferase esterifies an acyl-group to the sn-1 position of sn-glycerol 3-phosphate to form 1-acyl-sn-glycerol 3-phosphate (lysophosphatidic acid or LPA). Third, the enzyme 1-acyl-sn-glycerol-3-phosphate acyltransferase converts LPA into phosphatidic acid (PA or 1,2-diacyl-sn-glycerol 3-phosphate) by esterifying an acyl-group to the sn-2 position of the glycerol backbone. PA is then transferred to the inner mitochondrial membrane to continue cardiolipin synthesis. Fourth, magnesium-dependent phosphatidate cytidylyltransferase catalyzes the conversion of PA into CDP-diacylglycerol. Fifth, CDP-diacylglycerol--glycerol-3-phosphate 3-phosphatidyltransferase synthesizes phosphatidylglycerophosphate (PGP). Sixth, phosphatidylglycerophosphatase and protein-tyrosine phosphatase dephosphorylates PGP to form phosphatidylglycerol (PG). Last, cardiolipin synthase catalyzes the synthesis of cardiolipin by transferring a phosphatidyl group from a second CDP-diacylglycerol to PG. It requires a divalent metal cation cofactor.

Reactions among these elements
1. Dihydroxyacetone phosphate + NADH => Glycerol 3-phosphate + NAD; catalysed by Glycerol-3-phosphate dehydrogenase [NAD(+)], cytoplasmic (Gpd1)

Proteins
Glycerol-3-phosphate dehydrogenase [NAD(+)], cytoplasmic (Gpd1, P13707); Glycerol-3-phosphate dehydrogenase [NAD(+)], cytoplasmic (Gpd1, Q5DTS5); 1-Acyl-sn-glycerol-3-phosphate acyltransferase epsilon (Agpat5, Q9D1E8); 1-acyl-sn-glycerol-3-phosphate acyltransferase epsilon (Agpat5, Q8CGN6); Phosphatidate cytidylyltransferase 2 (Cds2, Q99L43); Phosphatidate cytidylyltransferase 2 (Cds2, Q6NSU1); CDP-diacylglycerol--glycerol-3-phosphate 3-phosphatidyltransferase, mitochondrial (Pgs1, Q8BHF7); CDP-diacylglycerol--glycerol-3-phosphate 3-phosphatidyltransferase, mitochondrial (Pgs1, Q8R4R7); Phosphatidylglycerophosphatase and protein-tyrosine phosphatase 1 (Ptpmt1, Q66GT5); Phosphatidylglycerophosphatase and protein-tyrosine phosphatase 1 (Ptpmt1, Q9D622); Glycerol-3-phosphate acyltransferase; Cardiolipin synthase

Genes in the diagram
Gpam, Crls1

Metabolites
CDP-DG(16:0/22:0); Coenzyme A; Cytidine monophosphate; Cytidine triphosphate; Dihydroxyacetone phosphate; Glycerol 3-phosphate; Hydrogen Ion; NAD; NADH; PG(16:0/16:0); Phosphate; Pyrophosphate; Tetradecanoyl-CoA ; Undecanoyl-CoA; Water

References
PMID 3027100, PMID 3755721, PMID 3015943, PMID 1721057, PMID 16682971, PMID 16141072